One subsystem of Path2Models BMID000000142342, a genome-scale metabolic model of Lactobacillus helveticus (strain H10): 3 reactions and 1 gene.
The model assigns no subsystems; reactions are grouped by the KEGG pathway of their KEGG reaction, so a group may be only a fragment of its pathway. Arrows are two-way because the pipeline did not curate directions.

1. L-Valine:2-oxoglutarate aminotransferase, EC 2.6.1.42, 2.6.1.6
   3-methyl-2-oxobutanoate + L-glutamate <=> L-valine zwitterion + 2-oxoglutarate  (intracellular)
   Genes: LBHH_0742

2. L-Isoleucine:2-oxoglutarate aminotransferase, EC 2.6.1.42, 2.6.1.67
   2-oxoglutarate + L-isoleucine zwitterion <=> (S)-3-methyl-2-oxovalerate + L-glutamate  (intracellular)
   Genes: LBHH_0742

3. L-Leucine:2-oxoglutarate aminotransferase, EC 2.6.1.42, 2.6.1.6, 2.6.1.67
   4-methyl-2-oxopentanoate + L-glutamate <=> L-leucine zwitterion + 2-oxoglutarate  (intracellular)
   Genes: LBHH_0742

Subsystem: Glucosinolate biosynthesis